Thiamine metabolism in Saccharomyces cerevisiae S288C
Subsystem of Model Exported from COBRA Toolbox (hongzhonglu/yeast_GEM_multi_omics_analysis), a genome-scale metabolic model of Saccharomyces cerevisiae S288C. It holds 16 reactions and 9 genes.

1. thiamin diphosphatase (r_1032)
   2 H2O + TDP → H+ + 2 phosphate + thiamine  (cytoplasm)
   Genes: PHO3
   Note: MetaNetX ID curated (PR #220)

2. thiamin phosphatase (r_1033)
   H2O + TMP → phosphate + thiamine  (cytoplasm)
   Genes: PHO3

3. thiamine diphosphokinase (r_1034)
   ATP + thiamine → AMP + H+ + TDP  (cytoplasm)
   Genes: THI80

4. thiamine-diphosphate kinase (r_1035)
   ATP + TDP → ADP + thiamine(1+) triphosphate(4-)  (cytoplasm)
   Genes: THI80

5. 4-amino-5-hydroxymethyl-2-methylpyrimidine synthetase (r_1603)
   5'-phosphoribosyl-5-aminoimidazole → 4-amino-5-hydroxymethyl-2-methylpyrimidine + glycolaldehyde + H+ + phosphate  (cytoplasm)
   Genes: THI5
   Note: model.S(601,2491) curated (PR #222)

6. hydroxymethylpyrimidine kinase (ATP) (r_0561)
   4-amino-5-hydroxymethyl-2-methylpyrimidine + ATP → 4-amino-2-methyl-5-phosphomethylpyrimidine + ADP + H+  (cytoplasm)
   Genes: THI20 or THI21 or THI22

7. phosphomethylpyrimidine kinase (r_0903)
   4-amino-2-methyl-5-phosphomethylpyrimidine + ATP → 4-amino-2-methyl-5-diphosphomethylpyrimidine + ADP  (cytoplasm)
   Genes: THI20 or THI21 or THI22

8. thiamine-phosphate diphosphorylase (r_1036)
   4-amino-2-methyl-5-diphosphomethylpyrimidine + 4-methyl-5-(2-phosphonooxyethyl)thiazole + H+ → diphosphate + TMP  (cytoplasm)
   Genes: THI6

9. thiamine-phosphate kinase (r_2069)
   ATP + TMP → ADP + TDP  (cytoplasm)

10. thiamine phosphate synthase (r_4753)
   4-amino-2-methyl-5-diphosphomethylpyrimidine + 2 H+ + 2-(2-carboxy-4-methylthiazol-5-yl)ethyl phosphate ⇌ CO2 + diphosphate + TMP  (cytoplasm)
   Genes: THI6
   Note: New rxns from databases curation (PR #304)

11. thiaminase (r_2065)
   H2O + thiamine → 4-amino-5-hydroxymethyl-2-methylpyrimidine + 5-(2-hydroxyethyl)-4-methylthiazole + H+  (cytoplasm)

12. hydroxyethylthiazole kinase (r_0556)
   5-(2-hydroxyethyl)-4-methylthiazole + ATP → 4-methyl-5-(2-phosphonooxyethyl)thiazole + ADP + H+  (cytoplasm)
   Genes: THI6

13. thiazole phosphate synthesis (ribose 5-phosphate) (r_2070)
   H+ + L-cysteine + L-glycine + O-acetyl-L-homoserine + ribose-5-phosphate → 4-methyl-5-(2-phosphonooxyethyl)thiazole + acetate + ammonium + CO2 + gamma-aminobutyrate + 3 H2O + pyruvate  (cytoplasm)

14. thiazole phosphate synthesis (xylulose 5-phosphate) (r_2071)
   D-xylulose 5-phosphate + H+ + L-cysteine + L-glycine + O-acetyl-L-homoserine → 4-methyl-5-(2-phosphonooxyethyl)thiazole + acetate + ammonium + CO2 + gamma-aminobutyrate + 3 H2O + pyruvate  (cytoplasm)

15. L-cysteine:sulfur-acceptor sulfurtransferase (r_4173)
   (sulfur carrier)-H + L-cysteine ⇌ L-alanine + (sulfur carrier)-SH  (cytoplasm)
   Genes: NFS1
   Note: added after new annotation (PR #142)

16. farnesyl diphosphatase (r_4768)
   farnesyl diphosphate + H2O → diphosphate + farnesol  (cytoplasm)
   Genes: PHO8
   Note: New rxns from databases curation (PR #304)

Genes: THI6, THI20, THI21, THI22, PHO3, THI80, THI5, NFS1, PHO8